Organism: Homo sapiens
Category: Metabolic

## Summary
A triglyceride (TG, triacylglycerol, TAG, or triacylglyceride) is an ester derived from glycerol and three fatty acids. Triglycerides are the main constituents of body fat in humans and other animals, as well as vegetable fat. They are also present in the blood to enable the bidirectional transference of adipose fat and blood glucose from the liver, and are a major component of human skin oils. (Wikipedia) De novo biosynthesis of triglycerides is also known as the phosphatidic acid pathway, and it is mainly associated with the liver and adipose tissue. All membrane-localized enzymes are coloured dark green in the image. First, dihydroxyacetone phosphate (or glycerone phosphate) from glycolysis is used by the cytosolic enzyme glycerol-3-phosphate dehydrogenase [NAD(+)] to synthesize sn-glycerol 3-phosphate. Second, the mitochondrial outer membrane enzyme glycerol-3-phosphate acyltransferase esterifies an acyl-group to the sn-1 position of sn-glycerol 3-phosphate to form 1-acyl-sn-glycerol 3-phosphate (lysophosphatidic acid or LPA). The next three steps are localized to the endoplasmic reticulum membrane. The enzyme 1-acyl-sn-glycerol-3-phosphate acyltransferase converts LPA into phosphatidic acid (1,2-diacyl-sn-glycerol 3-phosphate) by esterifying an acyl-group to the sn-2 position of the glycerol backbone. Next, magnesium-dependent phosphatidate phosphatase catalyzes the conversion of phosphatidic acid into diacylglycerol. Last, the enzyme diacylglycerol O-acyltransferase synthesizes triacylglycerol from diacylglycerol and a fatty acyl-CoA.

## Steps
1. NADH + Dihydroxyacetone phosphate + Hydrogen Ion => NAD + Glycerol 3-phosphate; catalyst: Glycerol-3-phosphate dehydrogenase [NAD(+)], cytoplasmic (GPD1)
2. Isoheneicosanoyl-CoA + Glycerol 3-phosphate => Coenzyme A + LPA(i-21:0/0:0); catalyst: Glycerol-3-phosphate acyltransferase 1, mitochondrial (GPAM)
3. Heneicosanoyl-CoA + LPA(i-21:0/0:0) => Coenzyme A + PA(i-21:0/21:0); catalyst: 1-acyl-sn-glycerol-3-phosphate acyltransferase alpha (AGPAT1)
4. PA(i-21:0/21:0) + Water => DG(i-21:0/21:0/0:0) + Phosphate; catalyst: Phosphatidate phosphatase LPIN1 (LPIN1)
5. Anteisoheneicosanoyl-CoA + DG(i-21:0/21:0/0:0) => Coenzyme A + TG(i-21:0/21:0/a-21:0); catalyst: Diacylglycerol O-acyltransferase 1 (DGAT1)

## Linked pathways
Glycolysis via Dihydroxyacetone phosphate

## Proteins
Glycerol-3-phosphate acyltransferase 1, mitochondrial (GPAM, Q9HCL2); Glycerol-3-phosphate dehydrogenase [NAD(+)], cytoplasmic (GPD1, P21695); 1-acyl-sn-glycerol-3-phosphate acyltransferase alpha (AGPAT1, Q99943); Diacylglycerol O-acyltransferase 1 (DGAT1, O75907); Phosphatidate phosphatase LPIN1 (LPIN1, Q14693)

## Metabolites
Anteisoheneicosanoyl-CoA; Coenzyme A; DG(i-21:0/21:0/0:0); Dihydroxyacetone phosphate; Glycerol 3-phosphate; Heneicosanoyl-CoA; Hydrogen Ion; Isoheneicosanoyl-CoA; LPA(i-21:0/0:0); NAD; NADH; PA(i-21:0/21:0); Phosphate; TG(i-21:0/21:0/a-21:0); Water

## References
PMID 18238778, PMID 21873652, PMID 16214399, PMID 8944226, PMID 24549054, PMID 7772607, PMID 14702039, PMID 17974005

Pathway: De Novo Triacylglycerol Biosynthesis TG(i-21:0/21:0/a-21:0) (SMP0041014, PW041918)